Transport, mitochondrial in Homo sapiens (part 1 of 2)
Subsystem of Treg_SpecificModel_matlab (HelikarLab/COMO), a genome-scale metabolic model of Homo sapiens. It holds 379 reactions and 26 genes.

1. C181 transport into the mitochondria
   L-Oleoylcarnitine [cytoplasm] -> L-Oleoylcarnitine [mitochondrion]

2. Transport into the mitochondria (carnitine)
   7Z,10Z,13Z,16Z,19Z-Docosapentaenoylcarnitine [cytoplasm] -> 7Z,10Z,13Z,16Z,19Z-Docosapentaenoylcarnitine [mitochondrion]

3. HMR 2727
   7Z,10Z,13Z,16Z,19Z-Docosapentaenoylcarnitine [cytoplasm] + L-Carnitine [mitochondrion] <-> 7Z,10Z,13Z,16Z,19Z-Docosapentaenoylcarnitine [mitochondrion] + L-Carnitine [cytoplasm]
   Genes: SLC22A9 or SLC22A1 or SLC25A20 or SLC25A29 or SLC22A4

4. Facilitated diffusion
   Butanoyl Coenzyme A [mitochondrion] + L-Carnitine [cytoplasm] -> Butanoyl Coenzyme A [cytoplasm] + L-Carnitine [mitochondrion]

5. HMR_0157
   Butanoyl Coenzyme A [cytoplasm] -> Butanoyl Coenzyme A [mitochondrion]

6. Active transport
   L-Carnitine [mitochondrion] + Propanoyl Coenzyme A [cytoplasm] -> L-Carnitine [cytoplasm] + Propanoyl Coenzyme A [mitochondrion]

7. HMR 2603
   Dodecanoylcarnitine [mitochondrion] + L-Carnitine [cytoplasm] <-> Dodecanoylcarnitine [cytoplasm] + L-Carnitine [mitochondrion]
   Genes: SLC22A9 or SLC22A1 or SLC25A20 or SLC25A29 or SLC22A4

8. HMR 2609
   Tetradecanoylcarnitine [mitochondrion] + L-Carnitine [cytoplasm] <-> Tetradecanoylcarnitine [cytoplasm] + L-Carnitine [mitochondrion]
   Genes: SLC22A9 or SLC22A1 or SLC25A20 or SLC25A29 or SLC22A4

9. HMR_2612
   L-Carnitine [cytoplasm] + Tetradecenoylcarnitine(5) [mitochondrion] <-> L-Carnitine [mitochondrion] + Tetradecenoylcarnitine(5) [cytoplasm]
   Genes: SLC22A9 or SLC22A1 or SLC25A20 or SLC25A29 or SLC22A4

10. HMR 2621
   Tetradecenoylcarnitine(9) [mitochondrion] + L-Carnitine [cytoplasm] <-> Tetradecenoylcarnitine(9) [cytoplasm] + L-Carnitine [mitochondrion]
   Genes: SLC22A9 or SLC22A1 or SLC25A20 or SLC25A29 or SLC22A4

11. HMR 2624
   L-Carnitine [cytoplasm] + Pentadecanoylcarnitine [mitochondrion] <-> L-Carnitine [mitochondrion] + Pentadecanoylcarnitine [cytoplasm]
   Genes: SLC22A9 or SLC22A1 or SLC25A20 or SLC25A29 or SLC22A4

12. HMR 2634
   L-Carnitine [cytoplasm] + Trans-Hexadec-2-Enoyl Carnitine [mitochondrion] <-> L-Carnitine [mitochondrion] + Trans-Hexadec-2-Enoyl Carnitine [cytoplasm]
   Genes: SLC22A9 or SLC22A1 or SLC25A20 or SLC25A29 or SLC22A4

13. HMR 2644
   L-Carnitine [cytoplasm] + Heptadecanoylcarnitine [mitochondrion] <-> L-Carnitine [mitochondrion] + Heptadecanoylcarnitine [cytoplasm]
   Genes: SLC22A9 or SLC22A1 or SLC25A20 or SLC25A29 or SLC22A4

14. HMR 2649
   Heptadecenoylcarnitine(7) [mitochondrion] + L-Carnitine [cytoplasm] <-> Heptadecenoylcarnitine(7) [cytoplasm] + L-Carnitine [mitochondrion]
   Genes: SLC22A9 or SLC22A1 or SLC25A20 or SLC25A29 or SLC22A4

15. HMR 2652
   Heptadecenoylcarnitine(8) [mitochondrion] + L-Carnitine [cytoplasm] <-> Heptadecenoylcarnitine(8) [cytoplasm] + L-Carnitine [mitochondrion]
   Genes: SLC22A9 or SLC22A1 or SLC25A20 or SLC25A29 or SLC22A4

16. HMR_2655
   L-Carnitine [cytoplasm] + O-Octadecanoyl-R-Carnitine [mitochondrion] <-> L-Carnitine [mitochondrion] + O-Octadecanoyl-R-Carnitine [cytoplasm]
   Genes: SLC22A9 or SLC22A1 or SLC25A20 or SLC25A29 or SLC22A4

17. HMR 2661
   L-Carnitine [cytoplasm] + Octadecenoylcarnitine(7) [mitochondrion] <-> L-Carnitine [mitochondrion] + Octadecenoylcarnitine(7) [cytoplasm]
   Genes: SLC22A9 or SLC22A1 or SLC25A20 or SLC25A29 or SLC22A4

18. HMR 2667
   L-Carnitine [mitochondrion] + Elaidic carnitine [cytoplasm] <-> L-Carnitine [cytoplasm] + Elaidic carnitine [mitochondrion]
   Genes: SLC22A9 or SLC22A1 or SLC25A20 or SLC25A29 or SLC22A4

19. HMR 2670
   Octadecenoylcarnitine(11) [mitochondrion] + L-Carnitine [cytoplasm] <-> Octadecenoylcarnitine(11) [cytoplasm] + L-Carnitine [mitochondrion]
   Genes: SLC22A9 or SLC22A1 or SLC25A20 or SLC25A29 or SLC22A4

20. HMR 2673
   L-Carnitine [mitochondrion] + 6Z,9Z-Octadecadienoylcarnitine [cytoplasm] <-> L-Carnitine [cytoplasm] + 6Z,9Z-Octadecadienoylcarnitine [mitochondrion]
   Genes: SLC22A9 or SLC22A1 or SLC25A20 or SLC25A29 or SLC22A4

21. HMR 2676
   Nonadecanoylcarnitine [mitochondrion] + L-Carnitine [cytoplasm] <-> Nonadecanoylcarnitine [cytoplasm] + L-Carnitine [mitochondrion]
   Genes: SLC22A9 or SLC22A1 or SLC25A20 or SLC25A29 or SLC22A4

22. HMR 2679
   Eicosanoylcarnitine [mitochondrion] + L-Carnitine [cytoplasm] <-> Eicosanoylcarnitine [cytoplasm] + L-Carnitine [mitochondrion]
   Genes: SLC22A9 or SLC22A1 or SLC25A20 or SLC25A29 or SLC22A4

23. HMR 2682
   Eicosenoylcarnitine(7) [mitochondrion] + L-Carnitine [cytoplasm] <-> Eicosenoylcarnitine(7) [cytoplasm] + L-Carnitine [mitochondrion]
   Genes: SLC22A9 or SLC22A1 or SLC25A20 or SLC25A29 or SLC22A4

24. HMR 2685
   Eicosenoylcarnitine(9) [mitochondrion] + L-Carnitine [cytoplasm] <-> Eicosenoylcarnitine(9) [cytoplasm] + L-Carnitine [mitochondrion]
   Genes: SLC22A9 or SLC22A1 or SLC25A20 or SLC25A29 or SLC22A4

25. HMR 2688
   Eicosenoylcarnitine(11) [mitochondrion] + L-Carnitine [cytoplasm] <-> Eicosenoylcarnitine(11) [cytoplasm] + L-Carnitine [mitochondrion]
   Genes: SLC22A9 or SLC22A1 or SLC25A20 or SLC25A29 or SLC22A4

26. HMR 2691
   8Z,11Z-Eicosadienoylcarnitine [cytoplasm] + L-Carnitine [mitochondrion] <-> 8Z,11Z-Eicosadienoylcarnitine [mitochondrion] + L-Carnitine [cytoplasm]
   Genes: SLC22A9 or SLC22A1 or SLC25A20 or SLC25A29 or SLC22A4

27. HMR 2695
   5Z,8Z,11Z-Eicosatrienoylcarnitine [cytoplasm] + L-Carnitine [mitochondrion] <-> 5Z,8Z,11Z-Eicosatrienoylcarnitine [mitochondrion] + L-Carnitine [cytoplasm]
   Genes: SLC22A9 or SLC22A1 or SLC25A20 or SLC25A29 or SLC22A4

28. HMR 2700
   Heneicosanoylcarnitine [mitochondrion] + L-Carnitine [cytoplasm] <-> Heneicosanoylcarnitine [cytoplasm] + L-Carnitine [mitochondrion]
   Genes: SLC22A9 or SLC22A1 or SLC25A20 or SLC25A29 or SLC22A4

29. HMR 2703
   Docosanoylcarnitine [mitochondrion] + L-Carnitine [cytoplasm] <-> Docosanoylcarnitine [cytoplasm] + L-Carnitine [mitochondrion]
   Genes: SLC22A9 or SLC22A1 or SLC25A20 or SLC25A29 or SLC22A4

30. HMR 2706
   Docosenoylcarnitine [mitochondrion] + L-Carnitine [cytoplasm] <-> Docosenoylcarnitine [cytoplasm] + L-Carnitine [mitochondrion]
   Genes: SLC22A9 or SLC22A1 or SLC25A20 or SLC25A29 or SLC22A4

31. HMR 2709
   Docosenoylcarnitine(11) [mitochondrion] + L-Carnitine [cytoplasm] <-> Docosenoylcarnitine(11) [cytoplasm] + L-Carnitine [mitochondrion]
   Genes: SLC22A9 or SLC22A1 or SLC25A20 or SLC25A29 or SLC22A4

32. HMR 2712
   Octadecatrienoylcarnitine [mitochondrion] + L-Carnitine [cytoplasm] <-> Octadecatrienoylcarnitine [cytoplasm] + L-Carnitine [mitochondrion]
   Genes: SLC22A9 or SLC22A1 or SLC25A20 or SLC25A29 or SLC22A4

33. HMR 2715
   L-Carnitine [mitochondrion] + 6Z,9Z,12Z,15Z-Octadecatetraenoylcarnitine [cytoplasm] <-> L-Carnitine [cytoplasm] + 6Z,9Z,12Z,15Z-Octadecatetraenoylcarnitine [mitochondrion]
   Genes: SLC22A9 or SLC22A1 or SLC25A20 or SLC25A29 or SLC22A4

34. HMR 2718
   L-Carnitine [mitochondrion] + 8Z,11Z,14Z,17Z-Eicosatetraenoylcarnitine [cytoplasm] <-> L-Carnitine [cytoplasm] + 8Z,11Z,14Z,17Z-Eicosatetraenoylcarnitine [mitochondrion]
   Genes: SLC22A9 or SLC22A1 or SLC25A20 or SLC25A29 or SLC22A4

35. HMR 2722
   L-Carnitine [mitochondrion] + 5Z,8Z,11Z,14Z,17Z-Eicosapentaenoylcarnitine [cytoplasm] <-> L-Carnitine [cytoplasm] + 5Z,8Z,11Z,14Z,17Z-Eicosapentaenoylcarnitine [mitochondrion]
   Genes: SLC22A9 or SLC22A1 or SLC25A20 or SLC25A29 or SLC22A4

36. HMR 2731
   Docosahexaenoylcarnitine [mitochondrion] + L-Carnitine [cytoplasm] <-> Docosahexaenoylcarnitine [cytoplasm] + L-Carnitine [mitochondrion]
   Genes: SLC22A9 or SLC22A1 or SLC25A20 or SLC25A29 or SLC22A4

37. C226 transport into the mitochondria
   Docosahexaenoylcarnitine [cytoplasm] -> Docosahexaenoylcarnitine [mitochondrion]

38. HMR 2734
   11Z,14Z,17Z-Eicosatrienoylcarnitine [cytoplasm] + L-Carnitine [mitochondrion] <-> 11Z,14Z,17Z-Eicosatrienoylcarnitine [mitochondrion] + L-Carnitine [cytoplasm]
   Genes: SLC22A9 or SLC22A1 or SLC25A20 or SLC25A29 or SLC22A4

39. HMR 2737
   13Z,16Z,19Z-Docosatrienoylcarnitine [cytoplasm] + L-Carnitine [mitochondrion] <-> 13Z,16Z,19Z-Docosatrienoylcarnitine [mitochondrion] + L-Carnitine [cytoplasm]
   Genes: SLC22A9 or SLC22A1 or SLC25A20 or SLC25A29 or SLC22A4

40. HMR 2740
   10Z,13Z,16Z,19Z-Docosatetraenoylcarnitine [cytoplasm] + L-Carnitine [mitochondrion] <-> 10Z,13Z,16Z,19Z-Docosatetraenoylcarnitine [mitochondrion] + L-Carnitine [cytoplasm]
   Genes: SLC22A9 or SLC22A1 or SLC25A20 or SLC25A29 or SLC22A4

41. HMR_2744
   L-Carnitine [cytoplasm] + Linoleyl Carnitine [mitochondrion] <-> L-Carnitine [mitochondrion] + Linoleyl Carnitine [cytoplasm]
   Genes: SLC22A9 or SLC22A1 or SLC25A20 or SLC25A29 or SLC22A4

42. HMR_2748
   L-Carnitine [cytoplasm] + Gamma-Linolenoylcarnitine [mitochondrion] <-> L-Carnitine [mitochondrion] + Gamma-Linolenoylcarnitine [cytoplasm]
   Genes: SLC22A9 or SLC22A1 or SLC25A20 or SLC25A29 or SLC22A4

43. HMR 2753
   L-Carnitine [cytoplasm] + 8Z,11Z,14Z-Eicosatrienoylcarnitine [mitochondrion] <-> L-Carnitine [mitochondrion] + 8Z,11Z,14Z-Eicosatrienoylcarnitine [cytoplasm]
   Genes: SLC22A9 or SLC22A1 or SLC25A20 or SLC25A29 or SLC22A4

44. HMR 2757
   C20:4 Carnitine [mitochondrion] + L-Carnitine [cytoplasm] <-> C20:4 Carnitine [cytoplasm] + L-Carnitine [mitochondrion]
   Genes: SLC22A9 or SLC22A1 or SLC25A20 or SLC25A29 or SLC22A4

45. Arachidonic acid transport into the mitochondria
   C20:4 Carnitine [cytoplasm] -> C20:4 Carnitine [mitochondrion]
   Note: TDV C20:4 transport

46. HMR 2760
   Ocosatetraenoylcarnitine [mitochondrion] + L-Carnitine [cytoplasm] <-> Ocosatetraenoylcarnitine [cytoplasm] + L-Carnitine [mitochondrion]
   Genes: SLC22A9 or SLC22A1 or SLC25A20 or SLC25A29 or SLC22A4

47. Transport into the mitochondria (carnitine)
   Ocosatetraenoylcarnitine [cytoplasm] -> Ocosatetraenoylcarnitine [mitochondrion]

48. HMR 2764
   L-Carnitine [mitochondrion] + 4Z,7Z,10Z,13Z,16Z-Docosapentaenoylcarnitine [cytoplasm] <-> L-Carnitine [cytoplasm] + 4Z,7Z,10Z,13Z,16Z-Docosapentaenoylcarnitine [mitochondrion]
   Genes: SLC22A9 or SLC22A1 or SLC25A20 or SLC25A29 or SLC22A4

49. HMR 2769
   11Z,14Z-Eicosadienoylcarnitine [mitochondrion] + L-Carnitine [cytoplasm] <-> 11Z,14Z-Eicosadienoylcarnitine [cytoplasm] + L-Carnitine [mitochondrion]
   Genes: SLC22A9 or SLC22A1 or SLC25A20 or SLC25A29 or SLC22A4

50. HMR 2772
   13Z,16Z-Docosadienoylcarnitine [cytoplasm] + L-Carnitine [mitochondrion] <-> 13Z,16Z-Docosadienoylcarnitine [mitochondrion] + L-Carnitine [cytoplasm]
   Genes: SLC22A9 or SLC22A1 or SLC25A20 or SLC25A29 or SLC22A4

51. HMR 2775
   10Z,13Z,16Z-Docosatrienoylcarnitine [cytoplasm] + L-Carnitine [mitochondrion] <-> 10Z,13Z,16Z-Docosatrienoylcarnitine [mitochondrion] + L-Carnitine [cytoplasm]
   Genes: SLC22A9 or SLC22A1 or SLC25A20 or SLC25A29 or SLC22A4

52. HMR 3520
   L-Carnitine [mitochondrion] + 4,8-Dimethylnonanoyl Carnitine [cytoplasm] <-> L-Carnitine [cytoplasm] + 4,8-Dimethylnonanoyl Carnitine [mitochondrion]

53. HMR 8418
   L-Carnitine [mitochondrion] + 2,6 Dimethylheptanoyl Carnitine [cytoplasm] <-> L-Carnitine [cytoplasm] + 2,6 Dimethylheptanoyl Carnitine [mitochondrion]

54. r1001
   L-Carnitine [cytoplasm] + Palmitoleoyl-Carnitine [mitochondrion] <-> L-Carnitine [mitochondrion] + Palmitoleoyl-Carnitine [cytoplasm]

55. Facilitated Diffusion
   Malonyl-Carnitin [mitochondrion] + L-Carnitine [cytoplasm] <-> Malonyl-Carnitin [cytoplasm] + L-Carnitine [mitochondrion]

56. Transport of Hexadecenoate (N-C16:1) via Carnitine Antiport, Mitochondrial
   L-Carnitine [mitochondrion] + Hexadecenoate (N-C16:1) [cytoplasm] <-> L-Carnitine [cytoplasm] + Hexadecenoate (N-C16:1) [mitochondrion]
   Note: taken from adipocyte model

57. Facilitated diffusion
   C20:4 Carnitine [peroxisome] + L-Carnitine [cytoplasm] -> C20:4 Carnitine [cytoplasm] + L-Carnitine [peroxisome]

58. C161 transport into the mitochondria
   Palmitoleoyl-Carnitine [cytoplasm] -> Palmitoleoyl-Carnitine [mitochondrion]

59. 2,6 dimethylheptanoyl crn transport
   2,6 Dimethylheptanoyl Carnitine [cytoplasm] <-> 2,6 Dimethylheptanoyl Carnitine [mitochondrion]
   Note: dmhptcoa is 'special' because its biochemical fat isn't known NJ

60. 4,8 dimethylnonanoyl crn transport
   4,8-Dimethylnonanoyl Carnitine [cytoplasm] <-> 4,8-Dimethylnonanoyl Carnitine [mitochondrion]

61. Transport into the mitochondria (carnitine)
   8Z,11Z,14Z-Eicosatrienoylcarnitine [cytoplasm] -> 8Z,11Z,14Z-Eicosatrienoylcarnitine [mitochondrion]

62. Transport into the mitochondria (carnitine)
   Gamma-Linolenoylcarnitine [cytoplasm] -> Gamma-Linolenoylcarnitine [mitochondrion]

63. Transport into the mitochondria (carnitine)
   Linoleyl Carnitine [cytoplasm] -> Linoleyl Carnitine [mitochondrion]

64. Heptadecanoate transport into the mitochondria
   Heptadecanoylcarnitine [cytoplasm] -> Heptadecanoylcarnitine [mitochondrion]

65. C161 transport into the mitochondria
   Trans-Hexadec-2-Enoyl Carnitine [cytoplasm] -> Trans-Hexadec-2-Enoyl Carnitine [mitochondrion]

66. Pentadecanoate transport into the mitochondria
   Pentadecanoylcarnitine [cytoplasm] -> Pentadecanoylcarnitine [mitochondrion]

67. r1291
   Propanoyl Coenzyme A [cytoplasm] <-> Propanoyl Coenzyme A [mitochondrion]

68. Transport into the mitochondria (carnitine)
   4Z,7Z,10Z,13Z,16Z-Docosapentaenoylcarnitine [cytoplasm] -> 4Z,7Z,10Z,13Z,16Z-Docosapentaenoylcarnitine [mitochondrion]

69. Transport into the mitochondria (carnitine)
   8Z,11Z,14Z,17Z-Eicosatetraenoylcarnitine [cytoplasm] -> 8Z,11Z,14Z,17Z-Eicosatetraenoylcarnitine [mitochondrion]

70. Transport into the mitochondria (carnitine)
   Elaidic carnitine [cytoplasm] -> Elaidic carnitine [mitochondrion]

71. Transport into the mitochondria (carnitine)
   6Z,9Z-Octadecadienoylcarnitine [cytoplasm] -> 6Z,9Z-Octadecadienoylcarnitine [mitochondrion]

72. Transport into the mitochondria (carnitine)
   Alpha-Linolenyl Carnitine [cytoplasm] -> Alpha-Linolenyl Carnitine [mitochondrion]

73. Transport into the mitochondria from cytosol (carnitine)
   O-Propanoylcarnitine [cytoplasm] -> O-Propanoylcarnitine [mitochondrion]

74. Transport into the mitochondria (carnitine)
   6Z,9Z,12Z,15Z-Octadecatetraenoylcarnitine [cytoplasm] -> 6Z,9Z,12Z,15Z-Octadecatetraenoylcarnitine [mitochondrion]

75. Transport into the mitochondria (carnitine)
   9Z,12Z,15Z,18Z,21Z-Tetracosapentaenoylcarnitine [cytoplasm] -> 9Z,12Z,15Z,18Z,21Z-Tetracosapentaenoylcarnitine [mitochondrion]

76. Transport into the mitochondria (carnitine)
   6Z,9Z,12Z,15Z,18Z-Tetracosapentaenoylcarnitine [cytoplasm] -> 6Z,9Z,12Z,15Z,18Z-Tetracosapentaenoylcarnitine [mitochondrion]

77. Transport into the mitochondria (carnitine)
   9Z,12Z,15Z,18Z-Tetracosatetraenoylcarnitine [cytoplasm] -> 9Z,12Z,15Z,18Z-Tetracosatetraenoylcarnitine [mitochondrion]

78. Transport into the mitochondria (carnitine)
   5Z,8Z,11Z,14Z,17Z-Eicosapentaenoylcarnitine [cytoplasm] -> 5Z,8Z,11Z,14Z,17Z-Eicosapentaenoylcarnitine [mitochondrion]

79. 5-glutamyl-10FTHF transport, mitochondrial
   10-Formyltetrahydrofolate-[Glu](5) [mitochondrion] -> 10-Formyltetrahydrofolate-[Glu](5) [cytoplasm]
   Note: mechanism is unknown IT

80. 6-glutamyl-10FTHF transport, mitochondrial
   10-Formyltetrahydrofolate-[Glu](6) [mitochondrion] -> 10-Formyltetrahydrofolate-[Glu](6) [cytoplasm]
   Note: mechanism is unknown IT

81. 7-glutamyl-10FTHF transport, mitochondrial
   10-Formyltetrahydrofolate-[Glu](7) [mitochondrion] -> 10-Formyltetrahydrofolate-[Glu](7) [cytoplasm]
   Note: mechanism is unknown IT

82. 10-Formyltetrahydrofolate mitochondrial transport via diffusion
   10-Formyltetrahydrofolate [cytoplasm] <-> 10-Formyltetrahydrofolate [mitochondrion]

83. 11-deoxycortisol intracellular transport
   11-Deoxycortisol [cytoplasm] <-> 11-Deoxycortisol [mitochondrion]
   Note: unknown mechanism NJ

84. 11-deoxycorticosterone intracellular transport
   11-Deoxycorticosterone [cytoplasm] <-> 11-Deoxycorticosterone [mitochondrion]
   Note: unknown mechanism NJ

85. 1A25HVITD2tm
   1-Alpha,25-Dihydroxyvitamin D2 [mitochondrion] <-> 1-Alpha,25-Dihydroxyvitamin D2 [cytoplasm]

86. 24,25-Dihydroxyvitamin D2 transport from mitochondria
   24R,25-Dihyoxyvitamin D2 [mitochondrion] -> 24R,25-Dihyoxyvitamin D2 [cytoplasm]

87. 24,25-Dihydroxyvitamin D3 transport from mitochondria
   (24R)-24,25-Dihydroxycalciol [mitochondrion] -> (24R)-24,25-Dihydroxycalciol [cytoplasm]

88. 25-hydroxyvitamin D2 transport in mitochondria
   25-Hydroxyvitamin D2 [cytoplasm] -> 25-Hydroxyvitamin D2 [mitochondrion]

89. 25-hydroxyvitamin D3 transport in mitochondria
   Calcidiol [cytoplasm] -> Calcidiol [mitochondrion]

90. Transport of 2-Methyl-3-Hydroxy-Butyrate, Mitochondrial
   2-Methyl-3-Hydroxy-Butyrate [mitochondrion] -> 2-Methyl-3-Hydroxy-Butyrate [cytoplasm]
   Note: no evidence found for such a reaction, difussion is assumed, as detected in urine (HMDB00354).

91. Transport of 2-Methyl-3-Oxo-Valerate, Mitochondrial
   2-Methyl-3-Oxo-Valerate [mitochondrion] -> 2-Methyl-3-Oxo-Valerate [cytoplasm]
   Note: no evidence found for such a reaction, difussion is assumed, as detected in urine (HMDB00408).

92. Transport of 2-Methyl-3-Oxopropanoate, Mitochondrial
   2-Methyl-3-Oxopropanoate [cytoplasm] -> 2-Methyl-3-Oxopropanoate [mitochondrion]
   Note: taken from adipocyte model

93. Transport of 3-(4-Hydroxyphenyl)Lactate, Mitochondrial
   3-(4-Hydroxyphenyl)Lactate [cytoplasm] + H+ [cytoplasm] <-> 3-(4-Hydroxyphenyl)Lactate [mitochondrion] + H+ [mitochondrion]

94. Transport of 3aib D into mitochondria
   D-3-Amino-Isobutanoate [cytoplasm] <-> D-3-Amino-Isobutanoate [mitochondrion]

95. Transport of 3-Hydroxy-Isovalerate, Mitochondrial
   3-Hydroxyisovaleric Acid [mitochondrion] -> 3-Hydroxyisovaleric Acid [cytoplasm]
   Note: no evidence found for such reaction, but detected in blood, urine, feces, and csf (HMDB00754)

96. Transport of 3-Hydroxy-Isobutyrate, Mitochondrial
   3-Hydroxy-2-Methylpropanoate [mitochondrion] -> 3-Hydroxy-2-Methylpropanoate [cytoplasm]
   Note: no evidence found for such a reaction, difussion is assumed, as detected in blood, csf, urine, and saliva (HMDB00023).

97. Transport of 3-Hydroxypropionate, Mitochondrial
   3-Hydroxypropionate [cytoplasm] <-> 3-Hydroxypropionate [mitochondrion]

98. Transport of 3-Methyl-Glutaconate, Mitochondrial
   3-Methyl-Glutaconate [mitochondrion] -> 3-Methyl-Glutaconate [cytoplasm]
   Note: no evidence found for such a reaction, difussion is assumed, as detected in urine (HMDB00522).

99. 3-methyl-2-oxobutanoate mitochondrial transport via proton symport
   3-Methyl-2-Oxobutanoate [cytoplasm] + H+ [cytoplasm] -> 3-Methyl-2-Oxobutanoate [mitochondrion] + H+ [mitochondrion]

100. 3-Methyl-2-oxopentanoate mitochondrial transport via proton symport
   3-Methyl-2-Oxopentanoate [cytoplasm] + H+ [cytoplasm] -> 3-Methyl-2-Oxopentanoate [mitochondrion] + H+ [mitochondrion]

101. Transport of 3-Hydroxy-Glutarate, Mitochondrial
   3-Hydroxy-Glutarate [mitochondrion] -> 3-Hydroxy-Glutarate [cytoplasm]
   Note: no evidence found for such reaction, but detected in urine (HMDB00428)

102. 4 aminobutanoate mitochondrial transport via diffusion
   4-Aminobutanoate [cytoplasm] <-> 4-Aminobutanoate [mitochondrion]

103. 4 Hydroxybenzoate mitochondrial transport
   4-Hydroxybenzoate [mitochondrion] <-> 4-Hydroxybenzoate [cytoplasm]
   Note: No evidence found for such reaction, so diffusion assumed.

104. 4-methyl-2-oxopentanoate mitochondrial transport  via proton symport
   4-Methyl-2-Oxopentanoate [cytoplasm] + H+ [cytoplasm] -> 4-Methyl-2-Oxopentanoate [mitochondrion] + H+ [mitochondrion]

105. 4-methylpentanal transport (mitochondria)
   4-Methylpentanal [cytoplasm] <-> 4-Methylpentanal [mitochondrion]

106. Transport of 4-Hydroxy-Butyrate, Mitochondrial
   4-Hydroxy-Butyrate [mitochondrion] -> 4-Hydroxy-Butyrate [cytoplasm]
   Note: no evidence found for such reaction, but detected in urine (HMDB00710)

107. 5-glutamyl-THF transport,m mitochondrial
   Pentaglutamyl Folate (Thf) [mitochondrion] -> Pentaglutamyl Folate (Thf) [cytoplasm]
   Note: unknown mechanism. IT

108. 6-glutamyl-DHF transport,m mitochondrial
   Hexaglutamyl Folate (Dhf) [mitochondrion] -> Hexaglutamyl Folate (Dhf) [cytoplasm]
   Note: unknown mechanism. IT

109. 6-glutamyl-THF transport,m mitochondrial
   Hexaglutamyl Folate (Thf) [mitochondrion] -> Hexaglutamyl Folate (Thf) [cytoplasm]
   Note: unknown mechanism. IT

110. 7-glutamyl-DHF transport,m mitochondrial
   Heptaglutamyl Folate (Dhf) [mitochondrion] -> Heptaglutamyl Folate (Dhf) [cytoplasm]
   Note: unknown mechanism. IT

111. 7-glutamyl-THF transport,m mitochondrial
   Heptaglutamyl Folate (Thf) [mitochondrion] -> Heptaglutamyl Folate (Thf) [cytoplasm]
   Note: unknown mechanism. IT

112. Aminoacetone transport (mitochondrial)
   Ammonioacetone [mitochondrion] -> Ammonioacetone [cytoplasm]

113. Acetoacetate mitochondrial transport via H+ symport
   Acetoacetate [cytoplasm] + H+ [cytoplasm] <-> Acetoacetate [mitochondrion] + H+ [mitochondrion]
   Genes: SLC16A1
   Note: IT, TDV changed name from "tm2" to "t2m" - NCD

114. Active transport
   Acetoacetate [cytoplasm] + Pyruvate [mitochondrion] <-> Acetoacetate [mitochondrion] + Pyruvate [cytoplasm]
   Note: CONFIDENCE_LEVEL: 0

115. Pyruvate mitochondrial transport via proton symport
   H+ [cytoplasm] + Pyruvate [cytoplasm] -> H+ [mitochondrion] + Pyruvate [mitochondrion]
   Genes: SLC16A1
   Note: IF changed name from "tm" to "t2m" - NCD

116. Acetaldehyde mitochondrial diffusion
   Acetaldehyde [mitochondrion] <-> Acetaldehyde [cytoplasm]

117. Acetone mitochondrial transport via proton symport
   Acetone [cytoplasm] + H+ [cytoplasm] <-> Acetone [mitochondrion] + H+ [mitochondrion]
   Genes: SLC16A1

118. Free Diffusion
   Acetone [mitochondrion] -> Acetone [extracellular]

119. Transport of N-Acetyl-L-Glutamate, Mitochondrial
   N-Acetyl-L-Glutamate [cytoplasm] <-> N-Acetyl-L-Glutamate [mitochondrion]

120. Intra-Cellular Transport of Acetyl-Glycine
   Acetyl-Glycine [mitochondrion] <-> Acetyl-Glycine [cytoplasm]
   Note: diffusion of acetylglycine for secretion into blood

121. Transport of Acetyl Homoserine, Intracellular
   Acetylhomoserine [mitochondrion] <-> Acetylhomoserine [cytoplasm]
   Note: no evidence for such reaction, diffusion is assumed.

122. Transport of Acetyl Isoleucine, Intracellular
   Acetyl Isoleucine (Chemspider Id: 9964364) [mitochondrion] <-> Acetyl Isoleucine (Chemspider Id: 9964364) [cytoplasm]
   Note: no evidence for such reaction, diffusion is assumed.

123. Transport of Acetyl Leucine, Intracellular
   N-Acetylleucine [mitochondrion] <-> N-Acetylleucine [cytoplasm]
   Note: no evidence for such reaction, diffusion is assumed.

124. O acetylcarnintine transport into mitochondria via diffusion
   O-Acetylcarnitine [cytoplasm] <-> O-Acetylcarnitine [mitochondrion]
   Genes: SLC25A20

125. Acetate mitochondrial transport via proton symport
   Acetate [cytoplasm] + H+ [cytoplasm] <-> Acetate [mitochondrion] + H+ [mitochondrion]

126. Intra-Cellular Transport of Acetyl-Threonine
   Acetyl-Threonine [mitochondrion] <-> Acetyl-Threonine [cytoplasm]
   Note: diffusion of acetyl-threonine for secretion into blood

127. Transport of N-Acetyl-Tyrosine into Cytosol
   N-Acetyl-Tyrosine [mitochondrion] -> N-Acetyl-Tyrosine [cytoplasm]
   Note: N-acetyl-tyrosine is a urinary biomarker for IEMs

128. Equilibrative nucleoside transporter, mitochondrial
   Adenosine [cytoplasm] <-> Adenosine [mitochondrion]
   Genes: SLC29A1

129. AGRMtm
   Agmatine [mitochondrion] <-> Agmatine [cytoplasm]
   Note: Moreover,  the  experiment  clearly  documents  that  ag-matine transport also works from inside to outside the cell. The  transport  mechanism  was  independent  of  Na+. However, from our point of view, the agmatinetransport  mechanism  in  rat  brain  may  well  correspond  toeither OCT2 or EMT

130. AHCYStd
   S-Adenosyl-L-Homocysteine [mitochondrion] <-> S-Adenosyl-L-Homocysteine [cytoplasm]

131. Aldosterone intracellular transport
   Aldosterone [cytoplasm] <-> Aldosterone [mitochondrion]
   Note: specific mechanism not known NJ

132. AMETtd
   S-Adenosyl-L-Methionine [cytoplasm] <-> S-Adenosyl-L-Methionine [mitochondrion]

133. L-asparagine transport, mitochondrial
   L-Asparagine [cytoplasm] -> L-Asparagine [mitochondrion]

134. ADP/ATP transporter, mitochondrial, EC 3.6.3.14
   ADP [cytoplasm] + ATP [mitochondrion] -> ADP [mitochondrion] + ATP [cytoplasm]
   Genes: SLC25A4 or SLC25A6 or SLC25A5

135. Beta-alanine transport, mitochondria
   Beta-Alanine [cytoplasm] <-> Beta-Alanine [mitochondrion]

136. Intracellular Transport for Benzoyl-Glycine
   N-Benzoylglycinate [mitochondrion] <-> N-Benzoylglycinate [cytoplasm]
   Note: No evidence found for such reaction, added for resolving deadend

137. (R)-3-Hydroxybutanoate mitochondrial transport via H+ symport
   (R)-3-Hydroxybutyrate [cytoplasm] + H+ [cytoplasm] <-> (R)-3-Hydroxybutyrate [mitochondrion] + H+ [mitochondrion]

138. Biotin reversible transport via proton symport, mitochondria
   Biotin [cytoplasm] + H+ [cytoplasm] <-> Biotin [mitochondrion] + H+ [mitochondrion]
   Genes: SLC16A1

139. Butyrate mitochondrial transport via proton symport, reversible
   Butyrate [cytoplasm] + H+ [cytoplasm] <-> Butyrate [mitochondrion] + H+ [mitochondrion]
   Genes: SLC16A1

140. Intracellular Transport of Benzoate
   Benzoate [cytoplasm] <-> Benzoate [mitochondrion]
   Note: No evidence found for such reaction, added for resolving deadend

141. Transport of N-Acetylmethionine, Intracellular
   N-Acetylmethionine [cytoplasm] <-> N-Acetylmethionine [mitochondrion]
   Note: Transport of N-acetylaspartate via murine sodium/dicarboxylate cotransporter NaDC3 and expression of this transporter and aspartoacylase II in ocular tissues in mouse. IT: I changed the intracellular transport to diffusion only as Na1[m] does not exist yet in the model

142. Transport of Prostaglandin A2, Intracellular
   Prostaglandin-A2 [mitochondrion] <-> Prostaglandin-A2 [cytoplasm]
   Note: no evidence for such reaction,diffusion is assumed.

143. Intracellular transport
   Cytidine-5'-Diphosphate-Diacylglycerol [cytoplasm] <-> Cytidine-5'-Diphosphate-Diacylglycerol [mitochondrion]
   Note: unknown mechanism, presumed diffusion NJ

144. 3-Methyl-Crotonyl-Glycine Transport, Mitochondrial
   3-Methylcrotonoylglycine [mitochondrion] -> 3-Methylcrotonoylglycine [cytoplasm]

145. Transport of 3-Methoxy-Tyrosine into Mitochondrial
   3-O-Methyldopa [cytoplasm] -> 3-O-Methyldopa [mitochondrion]
   Note: Aromatic l-aminoacid decarboxylase (AADC) deficiency is a neurotransmitter defect leading to a combined deficiency of catecholamines and serotonin. Patients are usually detected in infancy due to developmental delay, hypotonia, and extrapyramidal movements. Diagnosis is based on an abnormal neurotransmitter metabolite profile in CSF and reduced AADC activity in plasma. An elevation of vanillactic acid (VLA) has been described as the only abnormality detected in organic acid analysis (OA) of urine. We report a patient who presented in the neonatal period with lethargy, hypotonia, metabolic acid

146. Isovalerylglycine Transport, Mitochondrial
   Isovalerylglycine [mitochondrion] -> Isovalerylglycine [cytoplasm]

147. 2-Methylbutyrylglycine Transport, Mitochondrial
   2-Methylbutyrylglycine [mitochondrion] -> 2-Methylbutyrylglycine [cytoplasm]
   Note: Normal human urine contains small amounts (less than 4 mg/g of creatinine) of 2-ethylhydracrylic acid, formed, we believe, by a previously undisclosed endogenous catabolic pathway for the oxidation of a newly described series of R metabolites of isoleucine. 2. Urinary excretion of 2-ethylhydracrylic acid is variably increased in defects of isoleucine oxidation at distal steps in the catabolic pathway (3-oxoacyl-CoA thiolase deficiency and methylmalonyl-CoA mutase deficiency) and is diminished when proximal steps of the oxidative pathway are blocked as in branched-chain oxo acid decarboxylase d

148. Choline transport via diffusion (cytosol to mitochondria)
   Choline [cytoplasm] <-> Choline [mitochondrion]

149. Cholesterol intracellular transport
   Cholesterol [endoplasmic_reticulum] <-> Cholesterol [mitochondrion]
   Evidence: PMID 12770731
   Note: specific mechanism not known, proton dependence for trans-mit transport has been suggested, however directionality and stoichiometry has not yet been elucidated. see PMID: 12770731 and others NJ

150. Cholesterol intracellular transport
   Cholesterol [cytoplasm] <-> Cholesterol [mitochondrion]
   Evidence: PMID 12770731
   Note: specific mechanism not known, proton dependence for trans-mit transport has been suggested, however directionality and stoichiometry has not yet been elucidated. see PMID: 12770731 and others NJ

151. CO2 transport  diffusion   mitochondrial
   CO2 [cytoplasm] <-> CO2 [mitochondrion]

152. COAtm
   CoA [cytoplasm] <-> CoA [mitochondrion]
   Genes: SLC25A16
   Note: TV May not a "real" transporter, use in heart mitochondria model only

153. Cortisol intracellular transport
   Cortisol [cytoplasm] <-> Cortisol [mitochondrion]
   Note: unknown mechanism NJ

154. Corticosterone intracellular transport
   Corticosterone [cytoplasm] <-> Corticosterone [mitochondrion]
   Note: unknown mechanism NJ

155. Cyanide transport via diffusion (mitochondrial)
   Hydrogen Cyanide [cytoplasm] <-> Hydrogen Cyanide [mitochondrion]
   Note: assumed to be readily diffusible  MM

156. Cytidine facilated transport in mitochondria
   Cytidine [cytoplasm] <-> Cytidine [mitochondrion]
   Genes: SLC29A1

157. D lactate transport  mitochondrial
   H+ [cytoplasm] + (R)-Lactate [cytoplasm] <-> H+ [mitochondrion] + (R)-Lactate [mitochondrion]
   Genes: SLC16A1

158. DATPtm
   Deoxyadenosine Triphosphate [cytoplasm] -> Deoxyadenosine Triphosphate [mitochondrion]

159. DCMPtm
   Deoxycytidylic Acid [mitochondrion] <-> Deoxycytidylic Acid [cytoplasm]

160. DCTPtm
   Deoxycytidine-5'-Triphosphate [cytoplasm] -> Deoxycytidine-5'-Triphosphate [mitochondrion]

161. Lipid, flip-flop intracellular transport
   All Trans Decaprenyl Diphosphate [cytoplasm] <-> All Trans Decaprenyl Diphosphate [mitochondrion]
   Evidence: PMID 12840657
   Note: ubiquinone precursor, transport by "diffusion" -> actually beleived to be flip-flop mechanism (PMID: 12840657). NJ

162. Deoyguanosine transport in mitochondria
   Deoxyguanosine [cytoplasm] <-> Deoxyguanosine [mitochondrion]

163. Deoxynucleotide carrier (dgtp), mitochondrial
   Deoxyguanosine-5'-Triphosphate [cytoplasm] -> Deoxyguanosine-5'-Triphosphate [mitochondrion]

164. DHAPtc
   Dihydroxyacetone Phosphate [mitochondrion] -> Dihydroxyacetone Phosphate [cytoplasm]

165. Dihydrofolate reversible mitochondrial transport
   7,8-Dihydrofolate [cytoplasm] <-> 7,8-Dihydrofolate [mitochondrion]

166. Dimethylglycine transport via diffusion (cytosol to mitochondria)
   N,N-Dimethylglycine [cytoplasm] <-> N,N-Dimethylglycine [mitochondrion]

167. DATP transport via ADP antiport
   ADP [mitochondrion] + Deoxyadenosine Triphosphate [cytoplasm] -> ADP [cytoplasm] + Deoxyadenosine Triphosphate [mitochondrion]
   Genes: SLC25A19

168. DATP transport via ATP antiport
   ATP [mitochondrion] + Deoxyadenosine Triphosphate [cytoplasm] -> ATP [cytoplasm] + Deoxyadenosine Triphosphate [mitochondrion]
   Genes: SLC25A19

169. DUTP transport via ADP antiport
   ADP [mitochondrion] + Deoxyuridine-5'-Triphosphate [cytoplasm] -> ADP [cytoplasm] + Deoxyuridine-5'-Triphosphate [mitochondrion]
   Genes: SLC25A19

170. DUTP transport via ATP antiport
   ATP [mitochondrion] + Deoxyuridine-5'-Triphosphate [cytoplasm] -> ATP [cytoplasm] + Deoxyuridine-5'-Triphosphate [mitochondrion]
   Genes: SLC25A19

171. DTTP transport via ATP antiport
   ATP [mitochondrion] + Deoxythymidine-5'-Triphosphate [cytoplasm] -> ATP [cytoplasm] + Deoxythymidine-5'-Triphosphate [mitochondrion]
   Genes: SLC25A19

172. DTTP transport via ADP antiport
   ADP [mitochondrion] + Deoxythymidine-5'-Triphosphate [cytoplasm] -> ADP [cytoplasm] + Deoxythymidine-5'-Triphosphate [mitochondrion]
   Genes: SLC25A19

173. DCTP transport via ADP antiport
   ADP [mitochondrion] + Deoxycytidine-5'-Triphosphate [cytoplasm] -> ADP [cytoplasm] + Deoxycytidine-5'-Triphosphate [mitochondrion]
   Genes: SLC25A19

174. DCTP transport via ATP antiport
   ATP [mitochondrion] + Deoxycytidine-5'-Triphosphate [cytoplasm] -> ATP [cytoplasm] + Deoxycytidine-5'-Triphosphate [mitochondrion]
   Genes: SLC25A19

175. DGTP transport via ATP antiport
   ATP [mitochondrion] + Deoxyguanosine-5'-Triphosphate [cytoplasm] -> ATP [cytoplasm] + Deoxyguanosine-5'-Triphosphate [mitochondrion]
   Genes: SLC25A19

176. DGTP transport via ADP antiport
   ADP [mitochondrion] + Deoxyguanosine-5'-Triphosphate [cytoplasm] -> ADP [cytoplasm] + Deoxyguanosine-5'-Triphosphate [mitochondrion]
   Genes: SLC25A19

177. DTTPtm
   Deoxythymidine-5'-Triphosphate [cytoplasm] -> Deoxythymidine-5'-Triphosphate [mitochondrion]

178. Formaldehyde transport via diffusion (mitochondrial)
   Formaldehyde [mitochondrion] <-> Formaldehyde [cytoplasm]

179. Iron (II) transport
   Iron (Fe2+) [cytoplasm] + H+ [cytoplasm] -> Iron (Fe2+) [mitochondrion] + H+ [mitochondrion]
   Note: TDV Lange H, 1999.

180. FORt2m
   Formate [mitochondrion] <-> Formate [cytoplasm]

181. FORTHFC, EC 3.2.1.18
   5-Formiminotetrahydrofolate + 2 H+ <-> 5,10-Methenyltetrahydrofolate + Ammonium  (cytoplasm)
   Genes: FTCD
   Note: taken from adipocyte model

182. Transport of Gd3, Mitochondrial
   Gd3 [cytoplasm] -> Gd3 [mitochondrion]

183. L-glutamine transport via electroneutral transporter
   L-Glutamine [cytoplasm] -> L-Glutamine [mitochondrion]
   Note: TV (6/7/2005) Study in rat liver (Soboll, 1991)

184. Glutamate semi-aldehyde transport, mitochondrial
   L-Glutamate 5-Semialdehyde [mitochondrion] <-> L-Glutamate 5-Semialdehyde [cytoplasm]
   Note: added during gap filling. No evidence found for such a reaction.

185. Transport of Glutaconate, Mitochondrial
   Glutaconate [mitochondrion] -> Glutaconate [cytoplasm]
   Note: no evidence found for such reaction, but detected in urine (HMDB00620)